Mismatch repair - Dolichospermum sp. UKL201
KEGG pathway doz03430
Organism: Dolichospermum sp. UKL201 (Prokaryotes > Bacteria > Cyanobacteriota > Dolichospermum)
Genes are placed on KEGG's reference pathway by orthology. The organism may not use every step.
Only part of this genome's gene assignments is listed here.
Class: Genetic Information Processing > Replication and repair

DNA mismatch repair (MMR) is a highly conserved biological pathway that plays a key role in maintaining genomic stability. MMR corrects DNA mismatches generated during DNA replication, thereby preventing mutations from becoming permanent in dividing cells. MMR also suppresses homologous recombination and was recently shown to play a role in DNA damage signaling. Defects in MMR are associated with genome-wide instability, predisposition to certain types of cancer including HNPCC, resistance to certain chemotherapeutic agents, and abnormalities in meiosis and sterility in mammalian systems. The Escherichia coli MMR pathway has been extensively studied and is well characterized. In E. coli, the mismatch-activated MutS-MutL-ATP complex licenses MutH to incise the nearest unmethylated GATC sequence. UvrD and an exonuclease generate a gap. This gap is filled by pol III and DNA ligase. The GATC sites are then methylated by Dam. Several human MMR proteins have been identified based on their homology to E. coli MMR proteins. These include human homologs of MutS and MutL. Although E. coli MutS and MutL proteins are homodimers, human MutS and MutL homologs are heterodimers. The role of hemimethylated dGATC sites as a signal for strand discrimination is not conserved from E. coli to human. Human MMR is presumed to be nick-directed in vivo, and is thought to discriminate daughter and template strands using a strand-specific nick.

## Genes
* ligA (HEP80_06590): DNA ligase (NAD+) [K01972; EC 6.5.1.2]
* holA (HEP80_03885): DNA polymerase III subunit delta [K02340; EC 2.7.7.7]
* dnaX (HEP80_18475): DNA polymerase III subunit gamma/tau [K02343; EC 2.7.7.7]
* mutS (HEP80_18110): DNA mismatch repair protein MutS [K03555]
* mutL (HEP80_16275): DNA mismatch repair protein MutL [K03572]
* xseB (HEP80_07550): exodeoxyribonuclease VII small subunit [K03602; EC 3.1.11.6]
* HEP80_20790: UvrD-helicase domain-containing protein [K03657; EC 5.6.2.4]
* recJ (HEP80_02170): single-stranded-DNA-specific exonuclease [K07462; EC 3.1.-.-]
* recJ (HEP80_18155): single-stranded-DNA-specific exonuclease [K07462; EC 3.1.-.-]
